Pyrimidine synthesis in Escherichia coli STEC C165 02
Subsystem of AGORA2 Escherichia coli STEC C165 02, a genome-scale metabolic model of Escherichia coli STEC C165 02, version 2.01. It holds 23 reactions and 17 genes.

- 2 ATP + L-glutamine + H2O + Bicarbonate → 2 ADP + Carbamoyl phosphate + L-glutamate + 2 H+ + phosphate in the cytosol. Carbamoyl-Phosphate Synthase (Glutamine-Hydrolysing) (EC 6.3.5.5), encoded by 754085.3.556_4.peg or 754085.3.557_1.peg.
- L-aspartate + Carbamoyl phosphate → N-Carbamoyl-L-aspartate + H+ + phosphate in the cytosol. aspartate carbamoyltransferase (EC 2.1.3.2), encoded by 754085.3.370_5.peg.
- (S)-dihydroorotate + H2O ⇌ N-Carbamoyl-L-aspartate + H+ in the cytosol. Dihydroorotase (EC 3.5.2.3), encoded by 754085.3.1664_6.peg.
- ATP + L-glutamine + H2O + UTP → ADP + CTP + L-glutamate + 2 H+ + phosphate in the cytosol. CTP Synthase (Glutamine) (EC 6.3.4.2), encoded by 754085.3.3452_19.peg.
- (S)-dihydroorotate + Ubiquinone-8 → Orotate + Ubiquinol-8 in the cytosol. dihydoorotic acid dehydrogenase (quinone8) (EC 1.3.5.2), encoded by 754085.3.1555_7.peg.
- Orotate + 5-Phospho-alpha-D-ribose 1-diphosphate → Orotidine 5-phosphate + Diphosphate in the cytosol. Orotidine-5-phosphate pyrophosphate phosphoribosyltransferase (EC 2.4.2.10), encoded by 754085.3.4412_13.peg.
- H+ + Orotidine 5-phosphate → CO2 + UMP in the cytosol. Orotidine-5-Phosphate Decarboxylase (EC 4.1.1.23), encoded by 754085.3.1889_14.peg.
- (S)-dihydroorotate + Menaquinone 8 → Menaquinol 8 + Orotate in the cytosol. dihydroorotic acid (menaquinone-8) (EC 1.3.5.2), encoded by 754085.3.1555_7.peg.
- ATP + Uridine → ADP + H+ + UMP in the cytosol. Uridine Kinase (ATP:Uridine) (EC 2.7.1.213, 2.7.1.48), encoded by BD21_RS14125.
- Cytidine + dCTP → CMP + dCDP + H+ in the cytosol. cytidine kinase (dCTP:Cytidine) (EC 2.7.1.48), encoded by BD21_RS14125.
- Cytidine + dUTP → CMP + dUDP + H+ in the cytosol. cytidine kinase (dUTP:Cytidine) (EC 2.7.1.48), encoded by BD21_RS14125.
- Cytidine + dATP → CMP + dADP + H+ in the cytosol. cytidine kinase (dATP:Cytidine) (EC 2.7.1.48), encoded by BD21_RS14125.
- Cytidine + dGTP → CMP + dGDP + H+ in the cytosol. cytidine kinase (dGTP:Cytidine) (EC 2.7.1.48), encoded by BD21_RS14125.
- Cytidine + dTTP → CMP + dTDP + H+ in the cytosol. cytidine kinase (dTTP:Cytidine) (EC 2.7.1.48), encoded by BD21_RS14125.
- GTP + Uridine → GDP + H+ + UMP in the cytosol. uridine kinase (GTP:Uridine) (EC 2.7.1.48), encoded by BD21_RS14125.
- ITP(3-) + Uridine → H+ + IDP(3-) + UMP in the cytosol. uridine kinase (ITP:Uridine) (EC 2.7.1.48), encoded by BD21_RS14125.
- Uridine + UTP → H+ + UDP + UMP in the cytosol. uridine kinase (UTP:Uridine) (EC 2.7.1.48), encoded by BD21_RS14125.
- dCTP + Uridine → dCDP + H+ + UMP in the cytosol. uridine kinase (dCTP:Uridine) (EC 2.7.1.48), encoded by BD21_RS14125.
- dUTP + Uridine → dUDP + H+ + UMP in the cytosol. uridine kinase (dUTP:Uridine) (EC 2.7.1.48), encoded by BD21_RS14125.
- dATP + Uridine → dADP + H+ + UMP in the cytosol. uridine kinase (dATP:Uridine) (EC 2.7.1.48), encoded by BD21_RS14125.
- dGTP + Uridine → dGDP + H+ + UMP in the cytosol. uridine kinase (dGTP:Uridine) (EC 2.7.1.48), encoded by BD21_RS14125.
- dTTP + Uridine → dTDP + H+ + UMP in the cytosol. uridine kinase (dTTP:Uridine) (EC 2.7.1.48), encoded by BD21_RS14125.
- alpha-D-Ribose 5-phosphate + uracil ⇌ H2O + Pseudouridine 5-phosphate in the cytosol. yUMP synthetase (EC 4.2.1.70), encoded by (BD21_RS20240 and BD21_RS15530) or (BD21_RS08810 and BD21_RS09060 and BD21_RS14725 and BD21_RS03010 and BD21_RS16890 and BD21_RS09735).